Glycerophospholipid metabolism in Anaerococcus prevotii DSM 20548
Subsystem of EMBL GEMs Anaerococcus prevotii DSM 20548, a genome-scale metabolic model of Anaerococcus prevotii DSM 20548. It holds 104 reactions and 12 genes.
The model file names no subsystems; reactions are grouped by the subsystem or pathway that their identifiers have in BiGG, VMH, KEGG or MetaCyc, so a group may be only a fragment of its pathway.

1. Acyl-(acyl carrier protein):phosphate acyltransferase (C12:0) (ACPPAT120)
   Dodecanoyl-ACP (n-C12:0ACP) + H+ + Phosphate → Acyl carrier protein + Dodecanoly-phosphate (n-C12:0)  (cytosol)
   Genes: WP_015777606.1

2. Acyl-phosphate:glycerol-3-phosphate acyltransferase (C12:0) (APG3PAT120)
   Dodecanoly-phosphate (n-C12:0) + Glycerol 3-phosphate → 1-dodecanoyl-sn-glycerol 3-phosphate + H+ + Phosphate  (cytosol)
   Genes: WP_015777848.1

3. 1-tetradecanoyl-sn-glycerol 3-phosphate O-acyltransferase (n-C12:0) (AGPAT120), EC 2.3.1.51
   1-dodecanoyl-sn-glycerol 3-phosphate + Dodecanoyl-ACP (n-C12:0ACP) → Acyl carrier protein + 1,2-didodecanoyl-sn-glycerol 3-phosphate  (cytosol)

4. CDP-diacylglycerol synthetase (n-C12:0) (DASYN120), EC 2.7.7.41
   CTP + H+ + 1,2-didodecanoyl-sn-glycerol 3-phosphate → CDP-1,2-didodecanoylglycerol + Diphosphate  (cytosol)
   Genes: WP_015777547.1 or WP_015777563.1

5. Phosphatidylglycerol synthase (n-C12:0) (PGSA120), EC 2.7.8.5
   CDP-1,2-didodecanoylglycerol + Glycerol 3-phosphate → CMP + H+ + Phosphatidylglycerophosphate (didodecanoyl, n-C12:0)  (cytosol)
   Genes: WP_015777569.1

6. Phosphatidylglycerol phosphate phosphatase (n-C14:0) (PGPP120), EC 3.1.3.27
   H2O + Phosphatidylglycerophosphate (didodecanoyl, n-C12:0) → Phosphatidylglycerol (didodecanoyl, n-C12:0) + Phosphate  (cytosol)

7. Acyl-(acyl carrier protein):phosphate acyltransferase (C14:0) (ACPPAT140)
   H+ + Myristoyl-ACP (n-C14:0ACP) + Phosphate → Acyl carrier protein + Tetradecanoyl-phosphate (n-C14:0)  (cytosol)
   Genes: WP_015777606.1

8. Acyl-phosphate:glycerol-3-phosphate acyltransferase (C14:0) (APG3PAT140)
   Glycerol 3-phosphate + Tetradecanoyl-phosphate (n-C14:0) → 1-tetradecanoyl-sn-glycerol 3-phosphate + H+ + Phosphate  (cytosol)
   Genes: WP_015777848.1

9. 1-tetradecanoyl-sn-glycerol 3-phosphate O-acyltransferase (n-C14:0) (AGPAT140), EC 2.3.1.51
   1-tetradecanoyl-sn-glycerol 3-phosphate + Myristoyl-ACP (n-C14:0ACP) → Acyl carrier protein + 1,2-ditetradecanoyl-sn-glycerol 3-phosphate  (cytosol)

10. CDP-diacylglycerol synthetase (n-C14:0) (DASYN140), EC 2.7.7.41
   CTP + H+ + 1,2-ditetradecanoyl-sn-glycerol 3-phosphate → CDP-1,2-ditetradecanoylglycerol + Diphosphate  (cytosol)
   Genes: WP_015777547.1 or WP_015777563.1

11. Phosphatidylglycerol synthase (n-C14:0) (PGSA140)
   CDP-1,2-ditetradecanoylglycerol + Glycerol 3-phosphate → CMP + H+ + Phosphatidylglycerophosphate (ditetradecanoyl, n-C14:0)  (cytosol)
   Genes: WP_015777569.1

12. Phosphatidylglycerol phosphate phosphatase (n-C14:0) (PGPP140)
   H2O + Phosphatidylglycerophosphate (ditetradecanoyl, n-C14:0) → Phosphatidylglycerol (ditetradecanoyl, n-C14:0) + Phosphate  (cytosol)

13. Phosphatidate phosphatase (n-C14:0) (PAPA140)
   H2O + 1,2-ditetradecanoyl-sn-glycerol 3-phosphate → 1,2-Diacyl-sn-glycerol (ditetradecanoyl, n-C14:0) + Phosphate  (cytosol)

14. Diacylglycerol kinase (n-C14:0) (DAGK140)
   1,2-Diacyl-sn-glycerol (ditetradecanoyl, n-C14:0) + ATP → ADP + H+ + 1,2-ditetradecanoyl-sn-glycerol 3-phosphate  (cytosol)
   Genes: WP_015777294.1

15. Acyl-(acyl carrier protein):phosphate acyltransferase (C14:1) (ACPPAT141)
   H+ + Phosphate + Cis-tetradec-7-enoyl-[acyl-carrier protein] (n-C14:1) → Acyl carrier protein + Tetradecanoyl-phosphate (n-C14:1)  (cytosol)
   Genes: WP_015777606.1

16. Acyl-phosphate:glycerol-3-phosphate acyltransferase (C14:1) (APG3PAT141)
   Glycerol 3-phosphate + Tetradecanoyl-phosphate (n-C14:1) → 1-tetradec-7-enoyl-sn-glycerol 3-phosphate + H+ + Phosphate  (cytosol)
   Genes: WP_015777848.1

17. 1-tetradec-7-enoyl-sn-glycerol 3-phosphate O-acyltransferase (n-C14:1) (AGPAT141), EC 2.3.1.51
   1-tetradec-7-enoyl-sn-glycerol 3-phosphate + Cis-tetradec-7-enoyl-[acyl-carrier protein] (n-C14:1) → Acyl carrier protein + 1,2-ditetradec-7-enoyl-sn-glycerol 3-phosphate  (cytosol)

18. Acyl-(acyl carrier protein):phosphate acyltransferase (C16:0) (ACPPAT160)
   H+ + Palmitoyl-ACP (n-C16:0ACP) + Phosphate → Acyl carrier protein + Hexadecanoyl-phosphate (n-C16:0)  (cytosol)
   Genes: WP_015777606.1

19. Acyl-phosphate:glycerol-3-phosphate acyltransferase (C16:0) (APG3PAT160)
   Glycerol 3-phosphate + Hexadecanoyl-phosphate (n-C16:0) → 1-hexadecanoyl-sn-glycerol 3-phosphate + H+ + Phosphate  (cytosol)
   Genes: WP_015777848.1

20. 1-hexadecanoyl-sn-glycerol 3-phosphate O-acyltransferase (n-C16:0) (AGPAT160), EC 2.3.1.51
   1-hexadecanoyl-sn-glycerol 3-phosphate + Palmitoyl-ACP (n-C16:0ACP) → Acyl carrier protein + 1,2-dihexadecanoyl-sn-glycerol 3-phosphate  (cytosol)
   Genes: WP_015777951.1

21. CDP-diacylglycerol synthetase (n-C16:0) (DASYN160), EC 2.7.7.41
   CTP + H+ + 1,2-dihexadecanoyl-sn-glycerol 3-phosphate → CDP-1,2-dihexadecanoylglycerol + Diphosphate  (cytosol)
   Genes: WP_015777547.1 or WP_015777563.1

22. Phosphatidylglycerol synthase (n-C16:0) (PGSA160), EC 2.7.8.5
   CDP-1,2-dihexadecanoylglycerol + Glycerol 3-phosphate → CMP + H+ + Phosphatidylglycerophosphate (dihexadecanoyl, n-C16:0)  (cytosol)
   Genes: WP_015777569.1

23. Phosphatidylglycerol phosphate phosphatase (n-C16:0) (PGPP160), EC 3.1.3.27
   H2O + Phosphatidylglycerophosphate (dihexadecanoyl, n-C16:0) → Phosphatidylglycerol (dihexadecanoyl, n-C16:0) + Phosphate  (cytosol)

24. Phosphatidylserine syntase (n-C16:0) (PSSA160), EC 2.7.8.8
   CDP-1,2-dihexadecanoylglycerol + L-Serine → CMP + H+ + Phosphatidylserine (dihexadecanoyl, n-C16:0)  (cytosol)

25. Phosphatidylserine decarboxylase (n-C16:0) (PSD160), EC 4.1.1.65
   H+ + Phosphatidylserine (dihexadecanoyl, n-C16:0) → CO2 + Phosphatidylethanolamine (dihexadecanoyl, n-C16:0)  (cytosol)

26. Acyl-(acyl carrier protein):phosphate acyltransferase (C16:1) (ACPPAT161)
   H+ + Cis-hexadec-9-enoyl-[acyl-carrier protein] (n-C16:1) + Phosphate → Acyl carrier protein + Hexadecanoyl-phosphate (n-C16:1)  (cytosol)
   Genes: WP_015777606.1

27. Acyl-phosphate:glycerol-3-phosphate acyltransferase (C16:1) (APG3PAT161)
   Glycerol 3-phosphate + Hexadecanoyl-phosphate (n-C16:1) → 1-hexadec-9-enoyl-sn-glycerol 3-phosphate + H+ + Phosphate  (cytosol)
   Genes: WP_015777848.1

28. 1-hexadec-7-enoyl-sn-glycerol 3-phosphate O-acyltransferase (n-C16:1) (AGPAT161), EC 2.3.1.51
   1-hexadec-9-enoyl-sn-glycerol 3-phosphate + Cis-hexadec-9-enoyl-[acyl-carrier protein] (n-C16:1) → Acyl carrier protein + 1,2-dihexadec-9-enoyl-sn-glycerol 3-phosphate  (cytosol)
   Genes: WP_015777951.1

29. CDP-diacylglycerol synthetase (n-C16:1) (DASYN161), EC 2.7.7.41
   CTP + H+ + 1,2-dihexadec-9-enoyl-sn-glycerol 3-phosphate → CDP-1,2-dihexadec-9-enoylglycerol + Diphosphate  (cytosol)
   Genes: WP_015777547.1 or WP_015777563.1

30. Phosphatidylglycerol synthase (n-C16:1) (PGSA161), EC 2.7.8.5
   CDP-1,2-dihexadec-9-enoylglycerol + Glycerol 3-phosphate → CMP + H+ + Phosphatidylglycerophosphate (dihexadec-9-enoyl, n-C16:1)  (cytosol)
   Genes: WP_015777569.1

31. Phosphatidylglycerol phosphate phosphatase (n-C16:1) (PGPP161), EC 3.1.3.27
   H2O + Phosphatidylglycerophosphate (dihexadec-9-enoyl, n-C16:1) → Phosphatidylglycerol (dihexadec-9-enoyl, n-C16:1) + Phosphate  (cytosol)

32. Acyl-(acyl carrier protein):phosphate acyltransferase (C18:0) (ACPPAT180)
   H+ + Octadecanoyl-ACP (n-C18:0ACP) + Phosphate → Acyl carrier protein + Octadecanoyl-phosphate (n-C18:0)  (cytosol)
   Genes: WP_015777606.1

33. Acyl-phosphate:glycerol-3-phosphate acyltransferase (C18:0) (APG3PAT180)
   Glycerol 3-phosphate + Octadecanoyl-phosphate (n-C18:0) → 1-octadecanoyl-sn-glycerol 3-phosphate + H+ + Phosphate  (cytosol)
   Genes: WP_015777848.1

34. 1-octadecanoyl-sn-glycerol 3-phosphate O-acyltransferase (n-C18:0) (AGPAT180), EC 2.3.1.51
   1-octadecanoyl-sn-glycerol 3-phosphate + Octadecanoyl-ACP (n-C18:0ACP) → Acyl carrier protein + 1,2-dioctadecanoyl-sn-glycerol 3-phosphate  (cytosol)
   Genes: WP_015777951.1

35. CDP-diacylglycerol synthetase (n-C18:0) (DASYN180), EC 2.7.7.41
   CTP + H+ + 1,2-dioctadecanoyl-sn-glycerol 3-phosphate → CDP-1,2-dioctadecanoylglycerol + Diphosphate  (cytosol)
   Genes: WP_015777547.1 or WP_015777563.1

36. Phosphatidylglycerol synthase (n-C18:0) (PGSA180), EC 2.7.8.5
   CDP-1,2-dioctadecanoylglycerol + Glycerol 3-phosphate → CMP + H+ + Phosphatidylglycerophosphate (dioctadecanoyl, n-C18:0)  (cytosol)
   Genes: WP_015777569.1

37. Phosphatidylglycerol phosphate phosphatase (n-C18:0) (PGPP180), EC 3.1.3.27
   H2O + Phosphatidylglycerophosphate (dioctadecanoyl, n-C18:0) → Phosphatidylglycerol (dioctadecanoyl, n-C18:0) + Phosphate  (cytosol)

38. Phosphatidylserine syntase (n-C18:0) (PSSA180), EC 2.7.8.8
   CDP-1,2-dioctadecanoylglycerol + L-Serine → CMP + H+ + Phosphatidylserine (dioctadecanoyl, n-C18:0)  (cytosol)

39. Phosphatidylserine decarboxylase (n-C18:0) (PSD180), EC 4.1.1.65
   H+ + Phosphatidylserine (dioctadecanoyl, n-C18:0) → CO2 + Phosphatidylethanolamine (dioctadecanoyl, n-C18:0)  (cytosol)

40. Acyl-(acyl carrier protein):phosphate acyltransferase (C18:1) (ACPPAT181)
   H+ + Cis-octadec-11-enoyl-[acyl-carrier protein] (n-C18:1) + Phosphate → Acyl carrier protein + Octadecanoyl-phosphate (n-C18:1)  (cytosol)
   Genes: WP_015777606.1

41. Acyl-phosphate:glycerol-3-phosphate acyltransferase (C18:1) (APG3PAT181)
   Glycerol 3-phosphate + Octadecanoyl-phosphate (n-C18:1) → 1-octadec-11-enoyl-sn-glycerol 3-phosphate + H+ + Phosphate  (cytosol)
   Genes: WP_015777848.1

42. 1-octadec-7-enoyl-sn-glycerol 3-phosphate O-acyltransferase (n-C18:1) (AGPAT181), EC 2.3.1.51
   1-octadec-11-enoyl-sn-glycerol 3-phosphate + Cis-octadec-11-enoyl-[acyl-carrier protein] (n-C18:1) → Acyl carrier protein + 1,2-dioctadec-11-enoyl-sn-glycerol 3-phosphate  (cytosol)
   Genes: WP_015777951.1

43. CDP-diacylglycerol synthetase (n-C18:1) (DASYN181), EC 2.7.7.41
   CTP + H+ + 1,2-dioctadec-11-enoyl-sn-glycerol 3-phosphate → CDP-1,2-dioctadec-11-enoylglycerol + Diphosphate  (cytosol)
   Genes: WP_015777547.1 or WP_015777563.1

44. Phosphatidylglycerol synthase (n-C18:1) (PGSA181), EC 2.7.8.5
   CDP-1,2-dioctadec-11-enoylglycerol + Glycerol 3-phosphate → CMP + H+ + Phosphatidylglycerophosphate (dioctadec-11-enoyl, n-C18:1)  (cytosol)
   Genes: WP_015777569.1

45. Phosphatidylglycerol phosphate phosphatase (n-C18:1) (PGPP181), EC 3.1.3.27
   H2O + Phosphatidylglycerophosphate (dioctadec-11-enoyl, n-C18:1) → Phosphatidylglycerol (dioctadec-11-enoyl, n-C18:1) + Phosphate  (cytosol)

46. Phosphatidate phosphatase (n-C18:1) (PAPA181)
   H2O + 1,2-dioctadec-11-enoyl-sn-glycerol 3-phosphate → 1,2-Diacyl-sn-glycerol (dioctadec-11-enoyl, n-C18:1) + Phosphate  (cytosol)

47. Diacylglycerol kinase (n-C18:1) (DAGK181)
   1,2-Diacyl-sn-glycerol (dioctadec-11-enoyl, n-C18:1) + ATP → ADP + H+ + 1,2-dioctadec-11-enoyl-sn-glycerol 3-phosphate  (cytosol)
   Genes: WP_015777294.1

48. Diacylglycerol kinase (n-C12:0) (DAGK120)
   1,2-Diacyl-sn-glycerol (didodecanoyl, n-C12:0) + ATP → ADP + H+ + 1,2-didodecanoyl-sn-glycerol 3-phosphate  (cytosol)
   Genes: WP_015777294.1

49. Diacylglycerol kinase (n-C16:0) (DAGK160), EC 2.7.1.107
   1,2-Diacyl-sn-glycerol (dihexadecanoyl, n-C16:0) + ATP → ADP + H+ + 1,2-dihexadecanoyl-sn-glycerol 3-phosphate  (cytosol)
   Genes: WP_015777294.1

50. Diacylglycerol kinase (n-C16:1) (DAGK161)
   1,2-Diacyl-sn-glycerol (dihexadec-9-enoyl, n-C16:1) + ATP → ADP + H+ + 1,2-dihexadec-9-enoyl-sn-glycerol 3-phosphate  (cytosol)
   Genes: WP_015777294.1

51. Diacylglycerol kinase (n-C18:0) (DAGK180)
   1,2-Diacyl-sn-glycerol (dioctadecanoyl, n-C18:0) + ATP → ADP + H+ + 1,2-dioctadecanoyl-sn-glycerol 3-phosphate  (cytosol)
   Genes: WP_015777294.1

52. Lysophospholipase L2 (2-acylglycerophosphotidate, n-C12:0) (LPLIPAL2A120), EC 3.1.1.5
   2-dodecanoyl-sn-glycerol 3-phosphate + H2O → Dodecanoate (n-C12:0) + Glycerol 3-phosphate + 2 H+  (cytosol)
   Genes: WP_015778157.1

53. 2-acyl-glycerophospho-ethanolamine acyltransferase (n-C12:0) (2AGPEAT120)
   2-Acyl-sn-glycero-3-phosphoethanolamine (n-C12:0) + ATP + Dodecanoate (n-C12:0) → AMP + Phosphatidylethanolamine (didodecanoyl, n-C12:0) + Diphosphate  (cytosol)

54. Glycerol-3-phosphate acyltransferase (C12:0) (G3PAT120), EC 2.3.1.15
   Dodecanoyl-ACP (n-C12:0ACP) + Glycerol 3-phosphate → 1-dodecanoyl-sn-glycerol 3-phosphate + Acyl carrier protein  (cytosol)
   Genes: WP_015777606.1

55. Glycerol-3-phosphate acyltransferase (C14:0) (G3PAT140), EC 2.3.1.15
   Glycerol 3-phosphate + Myristoyl-ACP (n-C14:0ACP) → 1-tetradecanoyl-sn-glycerol 3-phosphate + Acyl carrier protein  (cytosol)
   Genes: WP_015777606.1

56. Glycerol-3-phosphate acyltransferase (C16:0) (G3PAT160), EC 2.3.1.15
   Glycerol 3-phosphate + Palmitoyl-ACP (n-C16:0ACP) → 1-hexadecanoyl-sn-glycerol 3-phosphate + Acyl carrier protein  (cytosol)
   Genes: WP_015777606.1 or WP_015777848.1

57. Glycerol-3-phosphate acyltransferase (C16:1) (G3PAT161), EC 2.3.1.15
   Glycerol 3-phosphate + Cis-hexadec-9-enoyl-[acyl-carrier protein] (n-C16:1) → 1-hexadec-9-enoyl-sn-glycerol 3-phosphate + Acyl carrier protein  (cytosol)
   Genes: WP_015777606.1 or WP_015777848.1

58. Glycerol-3-phosphate acyltransferase (C18:0) (G3PAT180), EC 2.3.1.15
   Glycerol 3-phosphate + Octadecanoyl-ACP (n-C18:0ACP) → 1-octadecanoyl-sn-glycerol 3-phosphate + Acyl carrier protein  (cytosol)
   Genes: WP_015777606.1 or WP_015777848.1

59. Glycerol-3-phosphate acyltransferase (C18:1) (G3PAT181), EC 2.3.1.15
   Glycerol 3-phosphate + Cis-octadec-11-enoyl-[acyl-carrier protein] (n-C18:1) → 1-octadec-11-enoyl-sn-glycerol 3-phosphate + Acyl carrier protein  (cytosol)
   Genes: WP_015777606.1 or WP_015777848.1

60. Glycerol-3-phosphate dehydrogenase (NAD) (G3PD1), EC 1.1.1.94
   Glycerol 3-phosphate + NAD+ ⇌ Dihydroxyacetone phosphate + H+ + NADH  (cytosol)
   Genes: WP_015777849.1 or WP_015778409.1

61. Lysophospholipase L2 (2-acylglycerophosphotidate, n-C14:1) (LPLIPAL2A141), EC 3.1.1.5
   2-tetradec-7-enoyl-sn-glycerol 3-phosphate + H2O → Glycerol 3-phosphate + 2 H+ + Tetradecenoate (n-C14:1)  (cytosol)
   Genes: WP_015778157.1

62. Lysophospholipase L2 (2-acylglycerophosphotidate, n-C16:0) (LPLIPAL2A160), EC 3.1.1.5
   2-hexadecanoyl-sn-glycerol 3-phosphate + H2O → Glycerol 3-phosphate + 2 H+ + Hexadecanoate (n-C16:0)  (cytosol)
   Genes: WP_015778157.1

63. Lysophospholipase L2 (2-acylglycerophosphotidate, n-C16:1) (LPLIPAL2A161)
   2-hexadec-9-enoyl-sn-glycerol 3-phosphate + H2O → Glycerol 3-phosphate + 2 H+ + Hexadecenoate (n-C16:1)  (cytosol)
   Genes: WP_015778157.1

64. 2-acyl-glycerophospho-ethanolamine acyltransferase (n-C16:1) (2AGPEAT161)
   2-Acyl-sn-glycero-3-phosphoethanolamine (n-C16:1) + ATP + Hexadecenoate (n-C16:1) → AMP + Phosphatidylethanolamine (dihexadec-9enoyl, n-C16:1) + Diphosphate  (cytosol)

65. Lysophospholipase L2 (2-acylglycerophosphotidate, n-C18:0) (LPLIPAL2A180), EC 3.1.1.5
   2-octadecanoyl-sn-glycerol 3-phosphate + H2O → Glycerol 3-phosphate + 2 H+ + Octadecanoate (n-C18:0)  (cytosol)
   Genes: WP_015778157.1

66. Lysophospholipase L2 (2-acylglycerophosphoethanolamine, n-C16:0) (LPLIPAL2E160), EC 3.1.1.5
   2-Acyl-sn-glycero-3-phosphoethanolamine (n-C16:0) + H2O → Sn-Glycero-3-phosphoethanolamine + H+ + Hexadecanoate (n-C16:0)  (cytosol)
   Genes: WP_015778157.1 or WP_015778628.1

67. Glycerophosphodiester phosphodiesterase (Glycerophosphoethanolamine) (GPDDA2), EC 3.1.4.46
   Sn-Glycero-3-phosphoethanolamine + H2O → Ethanolamine + Glycerol 3-phosphate + H+  (cytosol)
   Genes: WP_012803534.1

68. Lysophospholipase L2 (2-acylglycerophosphoethanolamine, n-C18:0) (LPLIPAL2E180), EC 3.1.1.5
   2-Acyl-sn-glycero-3-phosphoethanolamine (n-C18:0) + H2O → Sn-Glycero-3-phosphoethanolamine + H+ + Octadecanoate (n-C18:0)  (cytosol)
   Genes: WP_015778157.1 or WP_015778628.1

69. Lysophospholipase L2 (2-acylglycerophosphoglycerol, n-C14:0) (LPLIPAL2G140)
   2-Acyl-sn-glycero-3-phosphoglycerol (n-C14:0) + H2O → Glycerophosphoglycerol + H+ + Tetradecanoate (n-C14:0)  (cytosol)
   Genes: WP_015778157.1

70. Glycerophosphodiester phosphodiesterase (Glycerophosphoglycerol) (GPDDA4), EC 3.1.4.46
   Glycerophosphoglycerol + H2O → Glycerol + Glycerol 3-phosphate + H+  (cytosol)
   Genes: WP_012803534.1

71. 2-acyl-glycerophospho-ethanolamine acyltransferase (n-C14:0) (2AGPEAT140)
   2-Acyl-sn-glycero-3-phosphoethanolamine (n-C14:0) + ATP + Tetradecanoate (n-C14:0) → AMP + Phosphatidylethanolamine (ditetradecanoyl, n-C14:0) + Diphosphate  (cytosol)

72. Lysophospholipase L2 (2-acylglycerophosphoglycerol, n-C18:1) (LPLIPAL2G181)
   2-Acyl-sn-glycero-3-phosphoglycerol (n-C18:1) + H2O → Glycerophosphoglycerol + H+ + Octadecenoate (n-C18:1)  (cytosol)
   Genes: WP_015778157.1

73. 2-acyl-glycerophospho-ethanolamine acyltransferase (n-C18:1) (2AGPEAT181)
   2-Acyl-sn-glycero-3-phosphoethanolamine (n-C18:1) + ATP + Octadecenoate (n-C18:1) → AMP + Phosphatidylethanolamine (dioctadec-11-enoyl, n-C18:1) + Diphosphate  (cytosol)

74. Phosphatidylglycerol phosphate phosphatase (periplasm, n-C14:0) (PGPP120pp), EC 3.1.3.27
   H2O + Phosphatidylglycerophosphate (didodecanoyl, n-C12:0) → Phosphatidylglycerol (didodecanoyl, n-C12:0) + Phosphate  (periplasm)

75. Cardiolipin synthase (periplasmic, n-C12:0) (CLPNS120pp)
   2 Phosphatidylglycerol (didodecanoyl, n-C12:0) ⇌ Cardiolipin (tetradodecanoyl, n-C12:0) + Glycerol  (periplasm)

76. Cardiolipin hydrolase (periplasm, n-C12:0) (CLPNH120pp)
   Cardiolipin (tetradodecanoyl, n-C12:0) + H2O → H+ + 1,2-didodecanoyl-sn-glycerol 3-phosphate + Phosphatidylglycerol (didodecanoyl, n-C12:0)  (periplasm)

77. Phosphatidate phosphatase (periplasmic, n-C12:0) (PAPA120pp)
   H2O + 1,2-didodecanoyl-sn-glycerol 3-phosphate → 1,2-Diacyl-sn-glycerol (didodecanoyl, n-C12:0) + Phosphate  (periplasm)

78. Phospholipase A1 (phosphatidate, n-C12:0) (periplasm) (PLIPA1A120pp), EC 3.1.1.32
   H2O + 1,2-didodecanoyl-sn-glycerol 3-phosphate → 2-dodecanoyl-sn-glycerol 3-phosphate + Dodecanoate (n-C12:0)  (periplasm)

79. Cardiolipin synthase (periplasmic, n-C16:0) (CLPNS160pp)
   2 Phosphatidylglycerol (dihexadecanoyl, n-C16:0) ⇌ Cardiolipin (tetrahexadecanoyl, n-C16:0) + Glycerol  (periplasm)

80. Cardiolipin hydrolase (periplasm, n-C16:0) (CLPNH160pp)
   Cardiolipin (tetrahexadecanoyl, n-C16:0) + H2O → H+ + 1,2-dihexadecanoyl-sn-glycerol 3-phosphate + Phosphatidylglycerol (dihexadecanoyl, n-C16:0)  (periplasm)

81. Phosphatidate phosphatase (periplasmic, n-C16:0) (PAPA160pp), EC 3.1.3.4
   H2O + 1,2-dihexadecanoyl-sn-glycerol 3-phosphate → 1,2-Diacyl-sn-glycerol (dihexadecanoyl, n-C16:0) + Phosphate  (periplasm)

82. Phospholipase A1 (phosphatidate, n-C16:0) (periplasm) (PLIPA1A160pp), EC 3.1.1.32
   H2O + 1,2-dihexadecanoyl-sn-glycerol 3-phosphate → 2-hexadecanoyl-sn-glycerol 3-phosphate + Hexadecanoate (n-C16:0)  (periplasm)

83. Cardiolipin synthase (periplasmic, n-C16:1) (CLPNS161pp)
   2 Phosphatidylglycerol (dihexadec-9-enoyl, n-C16:1) ⇌ Cardiolipin (tetrahexadec-9-enoyl, n-C16:1) + Glycerol  (periplasm)

84. Cardiolipin hydrolase (periplasm, n-C16:1) (CLPNH161pp)
   Cardiolipin (tetrahexadec-9-enoyl, n-C16:1) + H2O → H+ + 1,2-dihexadec-9-enoyl-sn-glycerol 3-phosphate + Phosphatidylglycerol (dihexadec-9-enoyl, n-C16:1)  (periplasm)

85. Phosphatidate phosphatase (periplasmic, n-C16:1) (PAPA161pp)
   H2O + 1,2-dihexadec-9-enoyl-sn-glycerol 3-phosphate → 1,2-Diacyl-sn-glycerol (dihexadec-9-enoyl, n-C16:1) + Phosphate  (periplasm)

86. Phospholipase A1 (phosphatidate, n-C16:1) (periplasm) (PLIPA1A161pp)
   H2O + 1,2-dihexadec-9-enoyl-sn-glycerol 3-phosphate → 2-hexadec-9-enoyl-sn-glycerol 3-phosphate + Hexadecenoate (n-C16:1)  (periplasm)

87. Cardiolipin synthase (periplasmic, n-C18:0) (CLPNS180pp)
   2 Phosphatidylglycerol (dioctadecanoyl, n-C18:0) ⇌ Cardiolipin (tetraoctadecanoyl, n-C18:0) + Glycerol  (periplasm)

88. Cardiolipin hydrolase (periplasm, n-C18:0) (CLPNH180pp)
   Cardiolipin (tetraoctadecanoyl, n-C18:0) + H2O → H+ + 1,2-dioctadecanoyl-sn-glycerol 3-phosphate + Phosphatidylglycerol (dioctadecanoyl, n-C18:0)  (periplasm)

89. Phosphatidate phosphatase (periplasmic, n-C18:0) (PAPA180pp)
   H2O + 1,2-dioctadecanoyl-sn-glycerol 3-phosphate → 1,2-Diacyl-sn-glycerol (dioctadecanoyl, n-C18:0) + Phosphate  (periplasm)

90. Phospholipase A1 (phosphatidate, n-C18:0) (periplasm) (PLIPA1A180pp), EC 3.1.1.32
   H2O + 1,2-dioctadecanoyl-sn-glycerol 3-phosphate → 2-octadecanoyl-sn-glycerol 3-phosphate + Octadecanoate (n-C18:0)  (periplasm)

91. Phosphatidylglycerol phosphate phosphatase (periplasm, n-C14:0) (PGPP140pp)
   H2O + Phosphatidylglycerophosphate (ditetradecanoyl, n-C14:0) → Phosphatidylglycerol (ditetradecanoyl, n-C14:0) + Phosphate  (periplasm)

92. Phospholipase A1 (phosphatidylglycerol, n-C14:0) (periplasm) (PLIPA1G140pp)
   H2O + Phosphatidylglycerol (ditetradecanoyl, n-C14:0) → 2-Acyl-sn-glycero-3-phosphoglycerol (n-C14:0) + H+ + Tetradecanoate (n-C14:0)  (periplasm)

93. Phosphatidylglycerol phosphate phosphatase (periplasm, n-C16:0) (PGPP160pp), EC 3.1.3.27
   H2O + Phosphatidylglycerophosphate (dihexadecanoyl, n-C16:0) → Phosphatidylglycerol (dihexadecanoyl, n-C16:0) + Phosphate  (periplasm)

94. Phosphatidylglycerol phosphate phosphatase (periplasm, n-C16:1) (PGPP161pp), EC 3.1.3.27
   H2O + Phosphatidylglycerophosphate (dihexadec-9-enoyl, n-C16:1) → Phosphatidylglycerol (dihexadec-9-enoyl, n-C16:1) + Phosphate  (periplasm)

95. Phosphatidylglycerol phosphate phosphatase (periplasm, n-C18:0) (PGPP180pp), EC 3.1.3.27
   H2O + Phosphatidylglycerophosphate (dioctadecanoyl, n-C18:0) → Phosphatidylglycerol (dioctadecanoyl, n-C18:0) + Phosphate  (periplasm)

96. Phospholipase A1 (phosphatidate, n-C14:1) (periplasm) (PLIPA1A141pp), EC 3.1.1.32
   H2O + 1,2-ditetradec-7-enoyl-sn-glycerol 3-phosphate → 2-tetradec-7-enoyl-sn-glycerol 3-phosphate + Tetradecenoate (n-C14:1)  (periplasm)

97. Phospholipase A1 (phosphatidylethanolamine, n-C12:0) (periplasm) (PLIPA1E120pp)
   H2O + Phosphatidylethanolamine (didodecanoyl, n-C12:0) → 2-Acyl-sn-glycero-3-phosphoethanolamine (n-C12:0) + Dodecanoate (n-C12:0) + H+  (periplasm)

98. Phospholipase A1 (phosphatidylethanolamine, n-C14:0) (periplasm) (PLIPA1E140pp)
   H2O + Phosphatidylethanolamine (ditetradecanoyl, n-C14:0) → 2-Acyl-sn-glycero-3-phosphoethanolamine (n-C14:0) + H+ + Tetradecanoate (n-C14:0)  (periplasm)

99. Phospholipase A1 (phosphatidylethanolamine, n-C16:0) (periplasm) (PLIPA1E160pp), EC 3.1.1.32
   H2O + Phosphatidylethanolamine (dihexadecanoyl, n-C16:0) → 2-Acyl-sn-glycero-3-phosphoethanolamine (n-C16:0) + H+ + Hexadecanoate (n-C16:0)  (periplasm)

100. Phospholipase A1 (phosphatidylethanolamine, n-C16:1) (periplasm) (PLIPA1E161pp)
   H2O + Phosphatidylethanolamine (dihexadec-9enoyl, n-C16:1) → 2-Acyl-sn-glycero-3-phosphoethanolamine (n-C16:1) + H+ + Hexadecenoate (n-C16:1)  (periplasm)

101. Phospholipase A1 (phosphatidylethanolamine, n-C18:0) (periplasm) (PLIPA1E180pp), EC 3.1.1.32
   H2O + Phosphatidylethanolamine (dioctadecanoyl, n-C18:0) → 2-Acyl-sn-glycero-3-phosphoethanolamine (n-C18:0) + H+ + Octadecanoate (n-C18:0)  (periplasm)

102. Phospholipase A1 (phosphatidylethanolamine, n-C18:1) (periplasm) (PLIPA1E181pp)
   H2O + Phosphatidylethanolamine (dioctadec-11-enoyl, n-C18:1) → 2-Acyl-sn-glycero-3-phosphoethanolamine (n-C18:1) + H+ + Octadecenoate (n-C18:1)  (periplasm)

103. Phospholipase A1 (phosphatidylglycerol, n-C18:1) (periplasm) (PLIPA1G181pp)
   H2O + Phosphatidylglycerol (dioctadec-11-enoyl, n-C18:1) → 2-Acyl-sn-glycero-3-phosphoglycerol (n-C18:1) + H+ + Octadecenoate (n-C18:1)  (periplasm)

104. Sulfite reductase (SO3R)
   5 H+ + 3 NADH + Sulfite → 3 H2O + Hydrogen sulfide + 3 NAD+  (cytosol)

Genes: WP_015777606.1, WP_015777951.1, WP_015777848.1, WP_015777294.1, WP_015777547.1, WP_015777563.1, WP_015777849.1, WP_015778409.1, WP_012803534.1, WP_015778157.1, WP_015778628.1, WP_015777569.1